One subsystem of AGORA2 Streptococcus mutans 2VS1, a genome-scale metabolic model of Streptococcus mutans 2VS1, version 2.01: 10 reactions and 11 genes.

- 2-Dehydropantoate <-> 3-methyl-2-oxobutanoate + formaldehyde in the cytosol. 2 dehydropantoate formaldehyde lyase 3 methyl 2 oxobutanoate forming, encoded by SMU41_RS04265.
- apoprotein + CoA -> acyl carrier protein + H+ + adenosine 3,5-bismonophosphate(4-) in the cytosol. acyl-carrier protein synthase (EC 2.7.8.7), encoded by SMU41_RS08720.
- 2-Dehydropantoate + H+ + NADPH <-> NADP+ + (R)-Pantoate in the cytosol. 2 dehydropantoate 2 reductase (EC 1.1.1.169), encoded by (ilvC [WP_002262760.1] or SMU41_RS07750) or WP_002277913.1 or WP_002277913.1.
- ATP + (R)-Pantothenate -> D-4-Phosphopantothenate + ADP + H+ in the cytosol. Pantothenate Kinase (EC 2.7.1.33), encoded by 857144.3.1172_7.peg.
- D-4-Phosphopantothenate + ATP + L-cysteine -> N-((R)-4-Phosphopantothenoyl)-L-cysteine + AMP + H+ + Diphosphate in the cytosol. Phosphopantothenate-Cysteine Ligase (EC 6.3.2.-, 6.3.2.5), encoded by SMU41_RS09215.
- N-((R)-4-Phosphopantothenoyl)-L-cysteine + H+ -> CO2 + Pantetheine 4-phosphate in the cytosol. Phosphopantothenoylcysteine Decarboxylase (EC 4.1.1.36), encoded by 857144.3.49.peg.
- ATP + H+ + Pantetheine 4-phosphate -> Dephospho-CoA + Diphosphate in the cytosol. Phosphopantetheine Adenylyltransferase (Ec 2.7.7.3), encoded by 857144.3.600_15.peg.
- ATP + Dephospho-CoA -> ADP + CoA + H+ in the cytosol. Dephospho Coenzyme A Kinase (EC 2.7.1.24), encoded by 857144.3.1866_12.peg.
- ATP + pantetheine <-> ADP + H+ + Pantetheine 4-phosphate in the cytosol. ATP:Pantothenate 4-Phosphotransferase (EC 2.7.1.33), encoded by 857144.3.1172_7.peg.
- D-4-Phosphopantothenate + CTP + L-cysteine -> N-((R)-4-Phosphopantothenoyl)-L-cysteine + CMP + H+ + Diphosphate in the cytosol. (R)-4-Phosphopantothenate:L-Cysteine Ligase Ec:6.3.2.5, encoded by 857144.3.50.peg.

Subsystem: CoA synthesis